One subsystem of SRR9220462.asm1 (Gibbons-Lab/2021_microbiome_course_data), a genome-scale metabolic model of an organism or community that the file does not name: 15 reactions and 13 genes.
The model file names no subsystems; reactions are grouped by the subsystem or pathway that their identifiers have in BiGG, VMH, KEGG or MetaCyc, so a group may be only a fragment of its pathway.

1. AAAN
   Acetaldehyde + Acetyl-CoA + H+ + NADH <=> S-acetoin + CoA + NAD+  (cytosol)
   Genes: k141_305_1

2. Alcohol dehydrogenase (butanol) NADP depnedent, EC 1.1.1.-, 1.1.1.1, 1.1.1.188, 1.1.1.2, 1.1.1.21
   Butanol + NADP+ => Butanal + H+ + NADPH  (cytosol)
   Genes: k141_11_44

3. Butanol synthase, EC 1.1.1.-
   Butanal + H+ + NADH <=> 1-Butanol + NAD+  (cytosol)
   Genes: k141_100_43 or k141_101_23 or k141_11_44 or k141_258_7

4. Butanol synthase (NADPH), EC 1.1.1.-, 1.1.1.1, 1.1.1.188, 1.1.1.2, 1.1.1.21
   Butanal + H+ + NADPH => 1-Butanol + NADP+  (cytosol)
   Genes: k141_11_44 or k141_258_29

5. 3-HYDROXYBUTYRATE-DEHYDROGENASE-RXN, EC 1.1.1.30
   (R)-3-Hydroxybutanoate + NAD+ <=> Acetoacetate + H+ + NADH  (cytosol)
   Genes: k141_100_43 or k141_39_41

6. BNOCA
   Butanoyl-CoA + H+ + NADPH => Butanal + CoA + NADP+  (cytosol)
   Genes: k141_11_44

7. Butyryl-coA reductase (NADH), EC 1.2.1.10, 1.2.1.57, 1.2.1.87
   Butanoyl-CoA + H+ + NADH => Butanal + CoA + NAD+  (cytosol)
   Genes: k141_11_44

8. R R  butanediol dehydrogenase, EC 1.1.1.4
   R R 2 3 Butanediol + NAD+ <=> R Acetoin + H+ + NADH  (cytosol)
   Genes: k141_100_43 or k141_101_13 or k141_307_2

9. Acetoin dehydrogenase, EC 1.1.1.303
   R Acetoin + NAD+ => Diacetyl + H+ + NADH  (cytosol)
   Genes: k141_178_17 or k141_324_12

10. ACTD_1
   Diacetyl + NADH + H+ => R Acetoin + NAD+  (cytosol)
   Genes: k141_323_31

11. Acetoin dehydrogenase
   R Acetoin + NADP+ => Diacetyl + H+ + NADPH  (cytosol)
   Genes: k141_324_12

12. SAOR
   Diacetyl + NADH + H+ => S-acetoin + NAD+  (cytosol)
   Genes: k141_323_31

13. Butyrate kinase, EC 2.7.2.7
   ATP + Butyrate (n-C4:0) <=> ADP + Butanoyl phosphate  (cytosol)

14. Phosphate butyryltransferase, EC 2.3.1.19
   Butanoyl-CoA + Phosphate <=> Butanoyl phosphate + CoA  (cytosol)
   Genes: k141_154_9

15. HCO3 equilibration reaction, EC 4.2.1.1
   CO2 + H2O <=> H+ + Bicarbonate  (cytosol)
   Genes: none (spontaneous)

Subsystem: Butanoate metabolism